Male whole body metabolic reconstruction, Harvetta. (Digital-Metabolic-Twin-Centre/gpuGEM): Exchange/demand reaction (part 3 of 9)
Organism: Homo sapiens
5740 reactions and 19 genes.

629. Exchange of 3Alpha, 7Alpha, 12Alpha-Trihydroxy-5Beta-Cholestanoate (Colon)
   "3a,7a,12a-Trihydroxy-5b-cholestanoic acid" [luLI] → "3a,7a,12a-Trihydroxy-5b-cholestanoic acid" [luC]

630. Exchange of N6, N6, N6-Trimethyl-L-Lysine (Colon)
   "N6,N6,N6-Trimethyl-L-lysine" [luLI] → "N6,N6,N6-Trimethyl-L-lysine" [luC]

631. Exchange of Timnodonic Acid (Colon)
   Eicosapentaenoic acid [luLI] → Eicosapentaenoic acid [luC]

632. Exchange of TriiodothyronineExchange of Triiodothyronine Sulfate (Colon)
   Liothyronine [luLI] → Liothyronine [luC]

633. Exchange of TestosteroneExchange of Testosterone GlucuronideExchange of Testosterone Sulfate (Colon)
   Testosterone [luLI] → Testosterone [luC]

634. EX_uchol(e) (Colon)
   "Ursocholic acid; 3alpha,7beta,12alpha-Trihydroxy-5beta-cholan-24-oic acid; 3alpha,7beta,12alpha-Trihydroxy-5beta-cholanic acid; 7beta-Hydroxyisocholic acid; 7-Epicholic acid" [luLI] → "Ursocholic acid; 3alpha,7beta,12alpha-Trihydroxy-5beta-cholan-24-oic acid; 3alpha,7beta,12alpha-Trihydroxy-5beta-cholanic acid; 7beta-Hydroxyisocholic acid; 7-Epicholic acid" [luC]

635. Exchange (Colon)
   Uridine diphosphate glucuronic acid [luLI] → Uridine diphosphate glucuronic acid [luC]

636. Exchange of Vaccenic Acid (Colon)
   Vaccenic acid [luLI] → Vaccenic acid [luC]

637. Exchange of 7Alpha-Hydroxycholest-4-En-3-One (Colon)
   7a-Hydroxy-cholestene-3-one [luLI] → 7a-Hydroxy-cholestene-3-one [luC]

638. Exchange of 1-Linoleoyl-Cholesterol, Cholesterol-Ester (18:2, Delta 9, 12) (Colon)
   "1-Linoleoyl-Cholesterol, Cholesterol-Ester (18:2, Delta 9, 12)" [luLI] → "1-Linoleoyl-Cholesterol, Cholesterol-Ester (18:2, Delta 9, 12)" [luC]

639. Exchange of 1-Timnodnoyl-Cholesterol, Cholesterol-Ester (20:5, Delta 5, 8, 11, 14, 17) (Colon)
   "1-Timnodnoyl-Cholesterol, Cholesterol-Ester (20:5, Delta 5,8,11,14,17)" [luLI] → "1-Timnodnoyl-Cholesterol, Cholesterol-Ester (20:5, Delta 5,8,11,14,17)" [luC]

640. Exchange of Cholesteryl Docosahexanoate, Cholesterol-Ester (22:6, Delta 4, 7, 10, 13, 16, 19) (Colon)
   "Cholesteryl Docosahexanoate, Cholesterol-Ester (22:6, Delta 4,7,10,13,16,19)" [luLI] → "Cholesteryl Docosahexanoate, Cholesterol-Ester (22:6, Delta 4,7,10,13,16,19)" [luC]

641. Exchange of 5Alpha-DihydrotestosteroneExchange of 5Alpha-Dihydrotestosterone GlucuronideExchange of 5Alpha-Dihydrotestosterone Sulfate (Pancreas)
   Dihydrotestosterone [luP] → Dihydrotestosterone [lu]

642. Exchange of Hydrosulfide (Pancreas)
   Hydrogen sulfide [luP] → Hydrogen sulfide [lu]

643. Benzoic Acid Exchange (Pancreas)
   Benzoic acid [luP] → Benzoic acid [lu]

644. Exchange of Creatine (Pancreas)
   Creatine [luP] → Creatine [lu]

645. Exchange of Pristanic Acid (Pancreas)
   Pristanic acid [luP] → Pristanic acid [lu]

646. Exchange of Sphingomyelin (Pancreas)
   Sphingomyelin [luP] → Sphingomyelin [lu]

647. "Exchange of 5,15-Dihydroxyeicosatetraenoic Acid"
   "5,15-Dihydroxyeicosatetraenoic Acid" →  (compartment u)
   Genes: ABCC4 or ABCC1

648. Exchange of 15-Deoxy-Prostaglandin J2
   15-Deoxy-Prostaglandin J2 →  (compartment u)
   Genes: ABCC4 or ABCC1

649. Alkaline Ceramidase 1 (Acer1) Or Alkaline Ceramidase 3 (Acer3)
   H2O + Dihydroceramide → R Total + Sphinganine  (endoplasmic reticulum)
   Genes: ACER1 or ACER3

650. Exchange of Sulfoglycolithocholate
   Sulfolithocholylglycine →  (compartment u)
   Genes: SULT2A1

651. "Exchange of 2-[ (4R)-4-[ (1S, 2S, 5R, 7R, 10R, 11S, 14R, 15R)-2, 15-Dimethyl-5- (Sulfonatooxy)Tetracyclo[8.7.0.0^{2, 7}.0^{11, 15}]Heptadecan-14-Yl]Pentanamido]Ethane-1-Sulfonate "
   Taurolithocholic acid 3-sulfate →  (compartment u)
   Genes: SULT2A1

652. Exchange of 25-Hydroxyvitamin D3 (sIEC)
   Calcidiol [luI] ⇌ Calcidiol [luSI]

653. Exchange of 3, 4-Dihydroxy-L-Phenylalanine (sIEC)
   L-Dopa [luI] ⇌ L-Dopa [luSI]

654. Exchange of Hydrogen PeroxideExchange of HyaluronanExchange of Hyaluronan Biosynthesis, Precursor 1Exchange of BicarbonateExchange of Hexadecanoate (N-C16:0)Exchange of Hexadecenoate (N-C16:1)Exchange of 4, 17 Dihydroxy EstradiolExchange of Hexacosanoate (N-C26:0)Exchange of HistamineExchange of L-HomoserineExchange of HeptadecanoateExchange of Heparan Sulfate ProteoglycanExchange of HypotaurineExchange of L-HomocysteineExchangeExchange of Palmitoleoyl-CarnitineExchange of Heptadecanoyl Thanolamide (C17:0)Exchange of Hexadecenoyl Ethanolamide, C16:1-Ethanolamide (Delta 9)Exchange of HexadecanediocacidExchange of HomogentisateExchange of HomocarnosineExchange of HomocitrullineExchange of HexanoateExchange of HisArgCysExchange of HisArgSerExchange of HisAspExchange of HisCysCysExchange of HisGlnAlaExchange of HisGluExchange of HisGluGlnExchange of HisGlyLysExchange of HisHisLysExchange of HisLysAlaExchange of HisLysGluExchange of HisLysIleExchange of HisLysThrExchange of HisLysValExchange of HisMetExchange of HisMetGlnExchange of HisPheArgExchange of HisProLysExchange of HisTrpHisExchange of HomovanillateExchange of Hexanoate (N-C6:0)Exchange of ProtonExchange of WaterExchange of L-HistidineExchange of HypoxanthineExchange of Hexanoyl-GlycineExchange of 7, 10, 13-Hexadecatrienoic AcidExchange of Trans-Delta-2-Heptadecanoic AcidExchange of Trans-Hexadec-2-Enoyl CarnitineExchange of HDL_HsEX_hca24g(e)EX_hca6g(e)EX_hyochol(e) (sIEC)
   Hydrogen Ion [luI] ⇌ Hydrogen Ion [luSI]

655. Exchange of D-Alanine (sIEC)
   D-Alanine [luI] ⇌ D-Alanine [luSI]

656. Exchange of Alpha-Linolenic Acid (sIEC)
   Alpha-Linolenic acid [luI] ⇌ Alpha-Linolenic acid [luSI]

657. Exchange of Hydrogen PeroxideExchange of Water (sIEC)
   H2O [luI] ⇌ H2O [luSI]

658. Exchange of Starch, Structure 1 (1, 6-{7[1, 4-Glc], 4[1, 4-Glc]}) (sIEC)
   "Starch, Structure 1 (1,6-{7[1,4-Glc], 4[1,4-Glc]})" [luI] → "Starch, Structure 1 (1,6-{7[1,4-Glc], 4[1,4-Glc]})" [luSI] Closed in the default model.

659. Exchange of Glycogen, Structure 2 (Glycogenin-1, 6-{7[1, 4-Glc], 4[1, 4-Glc]}) (sIEC)
   "Glycogen, Structure 2 (Glycogenin-1,6-{7[1,4-Glc], 4[1,4-Glc]})" [luI] ⇌ "Glycogen, Structure 2 (Glycogenin-1,6-{7[1,4-Glc], 4[1,4-Glc]})" [luSI]

660. Exchange of Nc20:4 (sIEC)
   Arachidonic acid [luI] ⇌ Arachidonic acid [luSI]

661. Exchange of L-Arginine (sIEC)
   L-Arginine [luI] ⇌ L-Arginine [luSI]

662. Exchange of L-Ascorbate (sIEC)
   Ascorbic acid [luI] ⇌ Ascorbic acid [luSI]

663. Exchange of D-Aspartate (sIEC)
   D-Aspartate [luI] ⇌ D-Aspartate [luSI]

664. Exchange of Keratan Sulfate IExchange of Keratan Sulfate I, Degradation Product 1Exchange of Keratan Sulfate Ii (Core 2-Linked)Exchange of Keratan Sulfate Ii (Core 4-Linked)Exchange of Kynurenic AcidExchange of Kalium (sIEC)
   Potassium [luI] ⇌ Potassium [luSI]

665. Exchange of L-Aspartate (sIEC)
   L-Aspartic acid [luI] ⇌ L-Aspartic acid [luSI]

666. Exchange of Beta Glucans (sIEC)
   Beta-Glucans [luI] ⇌ Beta-Glucans [luSI]

667. Exchange of Glycocholate (sIEC)
   Glycocholic acid [luI] ⇌ Glycocholic acid [luSI]

668. Exchange of Beta Glucan-Glycocholate Complex (sIEC)
   Beta Glucan-Glycocholate Complex [luI] ⇌ Beta Glucan-Glycocholate Complex [luSI]

669. Exchange of Taurocholic Acid (sIEC)
   Taurocholic acid [luI] ⇌ Taurocholic acid [luSI]

670. Exchange of Beta Glucan-Taurocholic Acid Complex (sIEC)
   Beta Glucan-Taurocholic Acid Complex [luI] ⇌ Beta Glucan-Taurocholic Acid Complex [luSI]

671. Exchange of Taurodeoxycholic Acid (sIEC)
   Taurodeoxycholic acid [luI] ⇌ Taurodeoxycholic acid [luSI]

672. Exchange of Beta Glucan-Taurodeoxycholic Acid Complex (sIEC)
   Beta Glucan-Taurodeoxycholic Acid Complex [luI] ⇌ Beta Glucan-Taurodeoxycholic Acid Complex [luSI]

673. Exchange of Biotin (sIEC)
   Biotin [luI] ⇌ Biotin [luSI]

674. Exchange of Carnosine (sIEC)
   Carnosine [luI] ⇌ Carnosine [luSI]

675. Exchange of Cholesterol Ester (from FullR2) (sIEC)
   Cholesterol Ester [luI] ⇌ Cholesterol Ester [luSI]

676. Exchange of R TotalExchange of R Total 2 PositionExchange of R Total 3 Position (sIEC)
   R Total [luI] ⇌ R Total [luSI]

677. Exchange of Cysteaminium (sIEC)
   Cysteamine [luI] ⇌ Cysteamine [luSI]

678. Exchange of Superoxide AnionExchange of Oxugen (sIEC)
   Oxygen [luI] ⇌ Oxygen [luSI]

679. Exchange of Hypotaurine (sIEC)
   Hypotaurine [luI] ⇌ Hypotaurine [luSI]

680. Exchange of AMP (sIEC)
   AMP [luI] ⇌ AMP [luSI]

681. Exchange of Pantetheine 4-Phosphate (sIEC)
   Pantetheine 4'-phosphate [luI] ⇌ Pantetheine 4'-phosphate [luSI]

682. Exchange of Timnodonic Acid (sIEC)
   Eicosapentaenoic acid [luI] ⇌ Eicosapentaenoic acid [luSI]

683. Exchange of 4-AmmoniobutanalExchange of 4-Aminobutanoate (sIEC)
   gamma-Aminobutyric acid [luI] ⇌ gamma-Aminobutyric acid [luSI]

684. Exchange of Alpha-Tocopherol (sIEC)
   Alpha-Tocopherol [luI] ⇌ Alpha-Tocopherol [luSI]

685. Exchange of Deoxycholic Acid (sIEC)
   Deoxycholic acid [luI] ⇌ Deoxycholic acid [luSI]

686. Exchange of Flavin Adenine Dinucleotide Oxidized (sIEC)
   FAD [luI] ⇌ FAD [luSI]

687. Exchange of L-Glutamate (sIEC)
   L-Glutamic acid [luI] ⇌ L-Glutamic acid [luSI]

688. Exchange of Glycylleucine (sIEC)
   Glycylleucine [luI] ⇌ Glycylleucine [luSI]

689. Exchange of Glycylphenylalaine (sIEC)
   Glycyl-Phenylalanine [luI] ⇌ Glycyl-Phenylalanine [luSI]

690. Exchange of Glypro (sIEC)
   Glycylproline [luI] ⇌ Glycylproline [luSI]

691. Exchange of Guar GumsExchange of Guar Gum-Deoxyxholic Acid ComplexExchange of Guar Gum-Glycocholate ComplexExchange of Guar Gum-Taurocholic Acid Complex (sIEC)
   Gums [luI] ⇌ Gums [luSI]

692. Exchange of Guar Gum-Deoxyxholic Acid Complex (sIEC)
   Guar Gum-Deoxyxholic Acid Complex [luI] ⇌ Guar Gum-Deoxyxholic Acid Complex [luSI]

693. Exchange of Guar Gum-Glycocholate Complex (sIEC)
   Guar Gum-Glycocholate Complex [luI] ⇌ Guar Gum-Glycocholate Complex [luSI]

694. Exchange of Guar Gum-Taurocholic Acid Complex (sIEC)
   Guar Gum-Taurocholic Acid Complex [luI] ⇌ Guar Gum-Taurocholic Acid Complex [luSI]

695. Exchange of Hexadecanoate (N-C16:0) (sIEC)
   Palmitic acid [luI] ⇌ Palmitic acid [luSI]

696. Exchange of L-Isoleucine (sIEC)
   L-Isoleucine [luI] ⇌ L-Isoleucine [luSI]

697. Exchange of L-Lactate (sIEC)
   L-Lactic acid [luI] ⇌ L-Lactic acid [luSI]

698. Exchange of Lactose (sIEC)
   Alpha-Lactose [luI] ⇌ Alpha-Lactose [luSI]

699. Exchange of LeucylleucineExchange of LeuLeuTrp (sIEC)
   Leucylleucine [luI] ⇌ Leucylleucine [luSI]

700. Exchange of Linoleic Acid (All Cis C18:2)Exchange of Linoleyl Carnitine (sIEC)
   Linoleic acid [luI] ⇌ Linoleic acid [luSI]

701. Exchange of Gamma-Linolenic Acid (sIEC)
   Gamma-Linolenic acid [luI] ⇌ Gamma-Linolenic acid [luSI]

702. Exchange of L-Lysine (sIEC)
   L-Lysine [luI] ⇌ L-Lysine [luSI]

703. Exchange of L-Methionine (sIEC)
   L-Methionine [luI] ⇌ L-Methionine [luSI]

704. Exchange of NicotinateExchange of Acetyl-Vanilalanine (sIEC)
   Nicotinic acid [luI] ⇌ Nicotinic acid [luSI]

705. Exchange of Nicotinamide (sIEC)
   Niacinamide [luI] ⇌ Niacinamide [luSI]

706. Exchange of Octadecenoate (N-C18:1) (sIEC)
   Oleic acid [luI] ⇌ Oleic acid [luSI]

707. Exchange of Phosphatidylcholine (Homo Sapiens) (sIEC)
   Phosphatidylcholine [luI] ⇌ Phosphatidylcholine [luSI]

708. Exchange of PectinsExchange of Pectin-Deoxycholic Acid ComplexExchange of Pectin-Glycocholate ComplexExchange of Pectin-Taurocholic Acid Complex (sIEC)
   Pectin [luI] ⇌ Pectin [luSI]

709. Exchange of Pectin-Deoxycholic Acid Complex (sIEC)
   Pectin-Deoxycholic Acid Complex [luI] ⇌ Pectin-Deoxycholic Acid Complex [luSI]

710. Exchange of Pectin-Glycocholate Complex (sIEC)
   Pectin-Glycocholate Complex [luI] ⇌ Pectin-Glycocholate Complex [luSI]

711. Exchange of Pectin-Taurocholic Acid Complex (sIEC)
   Pectin-Taurocholic Acid Complex [luI] ⇌ Pectin-Taurocholic Acid Complex [luSI]

712. Exchange of Phylloquinone (sIEC)
   Vitamin K1 [luI] ⇌ Vitamin K1 [luSI]

713. Exchange of Phosphate (sIEC)
   Phosphate [luI] ⇌ Phosphate [luSI]

714. Exchange of (R)-Pantothenate (sIEC)
   Pantothenic acid [luI] ⇌ Pantothenic acid [luSI]

715. Exchange of L-Proline (sIEC)
   L-Proline [luI] ⇌ L-Proline [luSI]

716. Exchange of L-Prolinylglycine (sIEC)
   L-Prolinylglycine [luI] ⇌ L-Prolinylglycine [luSI]

717. Exchange of PsylliumExchange of Psyllium-Glycocholic Acid ComplexExchange of Psyllium-Taurocholic Acid ComplexExchange of Psyllium-Taurodeoxycholic Acid Complex (sIEC)
   Psyllium [luI] ⇌ Psyllium [luSI]

718. Exchange of Psyllium-Glycocholic Acid Complex (sIEC)
   Psillium-Glycocholic Acid Complex [luI] ⇌ Psillium-Glycocholic Acid Complex [luSI]

719. Exchange of Psyllium-Taurocholic Acid Complex (sIEC)
   Psyllium-Taurocholic Acid Complex [luI] ⇌ Psyllium-Taurocholic Acid Complex [luSI]

720. Exchange of Psyllium-Taurodeoxycholic Acid Complex (sIEC)
   Psyllium-Taurodeoxycholic Acid Complex [luI] ⇌ Psyllium-Taurodeoxycholic Acid Complex [luSI]

721. Exchange of 1, 4-Butanediammonium (sIEC)
   Putrescine [luI] ⇌ Putrescine [luSI]

722. Exchange of RetinolExchange of 9-Cis-RetinolExchange of Cis-11-Retinol (sIEC)
   Vitamin A [luI] ⇌ Vitamin A [luSI]

723. Exchange of R Total 2 Position (sIEC)
   R Total 2 Position [luI] ⇌ R Total 2 Position [luSI]

724. Exchange of R Total 3 Position (sIEC)
   R Total 3 Position [luI] ⇌ R Total 3 Position [luSI]

725. Exchange of D-Sorbitol (sIEC)
   Sorbitol [luI] ⇌ Sorbitol [luSI]

726. Exchange of Spermidine (sIEC)
   Spermidine [luI] ⇌ Spermidine [luSI]

727. Exchange of Spermine (sIEC)
   Spermine [luI] ⇌ Spermine [luSI]

728. Exchange of Sucrose (sIEC)
   Sucrose [luI] ⇌ Sucrose [luSI]

729. Exchange of Triacylglycerol (Homo Sapiens) (sIEC)
   Triglyceride [luI] ⇌ Triglyceride [luSI]

730. Exchange of Taurine (sIEC)
   Taurine [luI] ⇌ Taurine [luSI]

731. Exchange of Thymidine (sIEC)
   Thymidine [luI] ⇌ Thymidine [luSI]

732. Exchange of Trehalose (sIEC)
   Trehalose [luI] ⇌ Trehalose [luSI]

733. Exchange of L-Tryptophan (sIEC)
   L-Tryptophan [luI] ⇌ L-Tryptophan [luSI]

734. Exchange of Tyr-194 of Apo-Glycogenin Protein (Primer for Glycogen Synthesis) (sIEC)
   Tyr-194 Of Apo-Glycogenin Protein (Primer For Glycogen Synthesis) [luI] ⇌ Tyr-194 Of Apo-Glycogenin Protein (Primer For Glycogen Synthesis) [luSI]

735. Exchange of L-Tyrosine (sIEC)
   L-Tyrosine [luI] ⇌ L-Tyrosine [luSI]

736. Exchange of L-Valine (sIEC)
   L-Valine [luI] ⇌ L-Valine [luSI]

737. Exchange of FMN (sIEC)
   Flavin Mononucleotide [luI] ⇌ Flavin Mononucleotide [luSI]

738. Exchange of Lysophosphatidylcholine (sIEC)
   1-Acyl-Sn-Glycero-3-Phosphocholine [luI] ⇌ 1-Acyl-Sn-Glycero-3-Phosphocholine [luSI]

739. Exchange of Monoacylglycerol 2 (Homo Sapiens) (sIEC)
   Monoacylglycerol 2 [luI] ⇌ Monoacylglycerol 2 [luSI]

740. Exchange of Pantetheine (sIEC)
   Palmityl-CoA [luI] ⇌ Palmityl-CoA [luSI]

741. Exchange of Bicarbonate (Colon)
   Hydrogen carbonate [luC] ⇌ Hydrogen carbonate [luLI]

742. Exchange of Sodium (Colon)
   Sodium [luLI] → Sodium [luC]

743. Exchange of Clupanodonic Acid (Docosapentaenoic (N-3)) (Colon)
   Chloride ion [luLI] → Chloride ion [luC]

744. Exchange of D-Glucose (Colon)
   D-Glucose [luC] ⇌ D-Glucose [luLI]

745. Exchange of L-Ascorbate (Colon)
   Ascorbic acid [luC] ⇌ Ascorbic acid [luLI]

746. Exchange of Keratan Sulfate IExchange of Keratan Sulfate I, Degradation Product 1Exchange of Keratan Sulfate Ii (Core 2-Linked)Exchange of Keratan Sulfate Ii (Core 4-Linked)Exchange of Kynurenic AcidExchange of Kalium (Colon)
   Potassium [luC] ⇌ Potassium [luLI]

747. EX_ca24g(e) (Colon)
   Calcium [luC] ⇌ Calcium [luLI]

748. Exchange of Chondroitin Sulfate E (Galnac4, 6Dis-Glca) Proteoglycan (Colon)
   "Chondroitin Sulfate E (GalNac4,6Dis-Glca) Proteoglycan" [luC] ⇌ "Chondroitin Sulfate E (GalNac4,6Dis-Glca) Proteoglycan" [luLI]

749. Exchange of Dehydroascorbide (Colon)
   Dehydroascorbic acid [luC] ⇌ Dehydroascorbic acid [luLI]

750. Exchange of Glycerone Phosphate (Colon)
   Dihydroxyacetone phosphate [luC] ⇌ Dihydroxyacetone phosphate [luLI]

751. Exchange of HyaluronanExchange of Hyaluronan Biosynthesis, Precursor 1 (Colon)
   Hyaluronic acid [luC] ⇌ Hyaluronic acid [luLI]

752. Exchange of Alanylalanine (sIEC)
   D-Alanyl-D-Alanine [luI] ⇌ D-Alanyl-D-Alanine [luSI]

753. Exchange of L-Cystine (sIEC)
   L-Cystine [luI] ⇌ L-Cystine [luSI]

754. Exchange of Glycylglycine (sIEC)
   Glycyl-glycine [luI] ⇌ Glycyl-glycine [luSI]

755. Exchange of Glycylsarcosine (sIEC)
   Glycylsarcosine [luI] ⇌ Glycylsarcosine [luSI]

756. Exchange of Leucylglycine (sIEC)
   Leucyl-Glycine [luI] ⇌ Leucyl-Glycine [luSI]

757. Exchange of R TotalExchange of R Total 2 PositionExchange of R Total 3 Position (Colon)
   R Total [luC] ⇌ R Total [luLI]

758. Exchange of Superoxide AnionExchange of Oxugen (Colon)
   Oxygen [luC] → Oxygen [luLI]

759. Exchange of Diglyceride (Colon)
   Diglyceride [luC] ⇌ Diglyceride [luLI]

760. Exchange of Pentaglutamyl Folate (Thf) (Colon)
   Pentaglutamyl Folate (Thf) [luC] ⇌ Pentaglutamyl Folate (Thf) [luLI]

761. Exchange of Hexaglutamyl Folate (Thf) (Colon)
   Hexaglutamyl Folate (Thf) [luC] ⇌ Hexaglutamyl Folate (Thf) [luLI]

762. Exchange of Chitobiose (Colon)
   Chitobiose [luC] ⇌ Chitobiose [luLI]

763. Exchange of CMPExchange of CMP-N-Acetyl-Beta-Neuraminate (Colon)
   Cytidine monophosphate [luC] ⇌ Cytidine monophosphate [luLI]

764. Exchange/Demand Reaction (Colon)
   Ganglioside GM3 (d18:1/12:0) [luC] ⇌ Ganglioside GM3 (d18:1/12:0) [luLI]

765. Exchange of GMP (Colon)
   Guanosine monophosphate [luC] ⇌ Guanosine monophosphate [luLI]

766. Exchange of Kynurenic Acid (Colon)
   Kynurenic acid [luC] ⇌ Kynurenic acid [luLI]

767. Exchange of Monoacylglycerol 2 (Homo Sapiens) (Colon)
   Monoacylglycerol 2 [luC] ⇌ Monoacylglycerol 2 [luLI]

768. Exchange of Serotonin (Colon)
   Serotonin [luC] ⇌ Serotonin [luLI]

769. Exchange of 5, 6, 7, 8-Tetrahydrofolate (Colon)
   Tetrahydrofolic acid [luLI] → Tetrahydrofolic acid [luC]

770. EX_12dhchol(e) (sIEC)
   "12-Dehydrocholic acid; 12-Oxodeoxycholic acid; 12oxo-3alpha,7alpha-Dihydroxy-5beta-cholan-24-oic acid" [luI] ⇌ "12-Dehydrocholic acid; 12-Oxodeoxycholic acid; 12oxo-3alpha,7alpha-Dihydroxy-5beta-cholan-24-oic acid" [luSI]

771. EX_7dhchol(e) (sIEC)
   "7-Dehydrocholic acid; 7-Oxodeoxycholic acid; 7oxo-3alpha,12alpha-Dihydroxy-5beta-cholan-24-oic acid" [luI] ⇌ "7-Dehydrocholic acid; 7-Oxodeoxycholic acid; 7oxo-3alpha,12alpha-Dihydroxy-5beta-cholan-24-oic acid" [luSI]

772. EX_7dhcdchol(e) (sIEC)
   7-Dehydrochenodeoxycholic acid; 7oxo-3alpha-hydroxy-5beta-cholan-24-oic acid [luI] ⇌ 7-Dehydrochenodeoxycholic acid; 7oxo-3alpha-hydroxy-5beta-cholan-24-oic acid [luSI]

773. EX_uchol(e) (sIEC)
   "Ursocholic acid; 3alpha,7beta,12alpha-Trihydroxy-5beta-cholan-24-oic acid; 3alpha,7beta,12alpha-Trihydroxy-5beta-cholanic acid; 7beta-Hydroxyisocholic acid; 7-Epicholic acid" [luI] ⇌ "Ursocholic acid; 3alpha,7beta,12alpha-Trihydroxy-5beta-cholan-24-oic acid; 3alpha,7beta,12alpha-Trihydroxy-5beta-cholanic acid; 7beta-Hydroxyisocholic acid; 7-Epicholic acid" [luSI]

774. Exchange of Ursodeoxycholate (sIEC)
   Ursodeoxycholic acid [luI] ⇌ Ursodeoxycholic acid [luSI]

775. EX_3dhchol(e) (sIEC)
   "3-Dehydrocholic acid; 3oxo-7alpha,12alpha-Dihydroxy-5beta-cholan-24-oic acid" [luI] ⇌ "3-Dehydrocholic acid; 3oxo-7alpha,12alpha-Dihydroxy-5beta-cholan-24-oic acid" [luSI]

776. EX_3dhcdchol(e) (sIEC)
   3-Dehydrochenodeoxychollyc acid; 7oxo-3alpha-hydroxy-5beta-cholan-24-oic acid [luI] ⇌ 3-Dehydrochenodeoxychollyc acid; 7oxo-3alpha-hydroxy-5beta-cholan-24-oic acid [luSI]

777. EX_isochol(e) (sIEC)
   "Isochenodeoxycholic acid; 3beta,7alpha,12alpha-Trihydroxy-5beta-cholanic acid" [luI] ⇌ "Isochenodeoxycholic acid; 3beta,7alpha,12alpha-Trihydroxy-5beta-cholanic acid" [luSI]

778. EX_icdchol(e) (sIEC)
   "Isochenodeoxycholic acid; 3beta,7alpha-Dihydroxy-5beta-cholanic acid" [luI] ⇌ "Isochenodeoxycholic acid; 3beta,7alpha-Dihydroxy-5beta-cholanic acid" [luSI]

779. EX_coprost(e) (sIEC)
   Coprostanol [luI] ⇌ Coprostanol [luSI]

780. EX_thyochol(e) (sIEC)
   Taurohyocholate [luI] ⇌ Taurohyocholate [luSI]

781. EX_hyochol(e) (sIEC)
   Hyocholic acid [luI] ⇌ Hyocholic acid [luSI]

782. EX_3dhdchol(e) (sIEC)
   3-dehydro-Deoxycholate [luI] ⇌ 3-dehydro-Deoxycholate [luSI]

783. EX_3dhlchol(e) (sIEC)
   3-dehydro-Lithocholate [luI] ⇌ 3-dehydro-Lithocholate [luSI]

784. EX_cdca24g(e) (sIEC)
   "Chenodeoxycholic acid-24glucuronide, CDCA-24G" [luI] ⇌ "Chenodeoxycholic acid-24glucuronide, CDCA-24G" [luSI]

785. EX_cdca3g(e) (sIEC)
   "Chenodeoxycholic acid-3glucuronide, CDCA-3G" [luI] ⇌ "Chenodeoxycholic acid-3glucuronide, CDCA-3G" [luSI]

786. EX_lca24g(e) (sIEC)
   "Lithocholic acid-24glucuronide, CDCA-24G" [luI] ⇌ "Lithocholic acid-24glucuronide, CDCA-24G" [luSI]

787. EX_lca3g(e) (sIEC)
   "Lithocholic acid-3glucuronide, CDCA-3G" [luI] ⇌ "Lithocholic acid-3glucuronide, CDCA-3G" [luSI]

788. EX_dca3g(e) (sIEC)
   Deoxycholic acid 3-glucuronide [luI] ⇌ Deoxycholic acid 3-glucuronide [luSI]

789. EX_dca24g(e) (sIEC)
   "Deoxycholic acid-24glucuronide, CDA-24G" [luI] ⇌ "Deoxycholic acid-24glucuronide, CDA-24G" [luSI]

790. EX_hca6g(e) (sIEC)
   "Hyocholic acid-6glucuronide, HCA-6G" [luI] ⇌ "Hyocholic acid-6glucuronide, HCA-6G" [luSI]

791. EX_hca24g(e) (sIEC)
   "Hyocholic acid-24glucuronide, HCA-24G" [luI] ⇌ "Hyocholic acid-24glucuronide, HCA-24G" [luSI]

792. EX_ca24g(e) (sIEC)
   "Cholic acid-24glucuronide, CA-24G" [luI] ⇌ "Cholic acid-24glucuronide, CA-24G" [luSI]

793. EX_ca3s(e) (sIEC)
   Cholic acid 3-sulfate [luI] ⇌ Cholic acid 3-sulfate [luSI]

794. Exchange of Sulfochenodeoxycholate (sIEC)
   Sulfochenodeoxycholate [luI] ⇌ Sulfochenodeoxycholate [luSI]

795. EX_dca3s(e) (sIEC)
   Deoxycholic acid 3-sulfate [luI] ⇌ Deoxycholic acid 3-sulfate [luSI]

796. EX_lca3s(e) (sIEC)
   Lithocholic acid 3-sulfate [luI] ⇌ Lithocholic acid 3-sulfate [luSI]

797. EX_udca3s(e) (sIEC)
   Ursodeoxycholic acid 3-sulfate [luI] ⇌ Ursodeoxycholic acid 3-sulfate [luSI]

798. EX_tca3s(e) (sIEC)
   Taurocholic acid 3-sulfate [luI] ⇌ Taurocholic acid 3-sulfate [luSI]

799. EX_tcdca3s(e) (sIEC)
   Taurochenodeoxycholic acid 3-sulfate [luI] ⇌ Taurochenodeoxycholic acid 3-sulfate [luSI]

800. EX_tdca3s(e) (sIEC)
   Taurodeoxycholic acid 3-sulfate [luI] ⇌ Taurodeoxycholic acid 3-sulfate [luSI]

801. EX_tudca3s(e) (sIEC)
   Tauroursodeoxycholic acid 3-sulfate [luI] ⇌ Tauroursodeoxycholic acid 3-sulfate [luSI]

802. EX_gca3s(e) (sIEC)
   Glycocholic acid 3-sulfate [luI] ⇌ Glycocholic acid 3-sulfate [luSI]

803. EX_gcdca3s(e) (sIEC)
   Glycochenodeoxycholic acid 3-sulfate [luI] ⇌ Glycochenodeoxycholic acid 3-sulfate [luSI]

804. EX_gdca3s(e) (sIEC)
   Glycodeoxycholic acid 3-sulfate [luI] ⇌ Glycodeoxycholic acid 3-sulfate [luSI]

805. EX_gudca3s(e) (sIEC)
   Glycoursodeoxycholic acid 3-sulfate [luI] ⇌ Glycoursodeoxycholic acid 3-sulfate [luSI]

806. Exchange of Chenodeoxyglycocholate (sIEC)
   Chenodeoxycholic acid glycine conjugate [luI] ⇌ Chenodeoxycholic acid glycine conjugate [luSI]

807. Exchange of Bicarbonate (sIEC)
   Hydrogen carbonate [luI] ⇌ Hydrogen carbonate [luSI]

808. Exchange of Ursodeoxycholate (Colon)
   Ursodeoxycholic acid [luC] ⇌ Ursodeoxycholic acid [luLI]

809. EX_3dhchol(e) (Colon)
   "3-Dehydrocholic acid; 3oxo-7alpha,12alpha-Dihydroxy-5beta-cholan-24-oic acid" [luC] ⇌ "3-Dehydrocholic acid; 3oxo-7alpha,12alpha-Dihydroxy-5beta-cholan-24-oic acid" [luLI]

810. EX_3dhcdchol(e) (Colon)
   3-Dehydrochenodeoxychollyc acid; 7oxo-3alpha-hydroxy-5beta-cholan-24-oic acid [luC] ⇌ 3-Dehydrochenodeoxychollyc acid; 7oxo-3alpha-hydroxy-5beta-cholan-24-oic acid [luLI]

811. EX_thyochol(e) (Colon)
   Taurohyocholate [luC] ⇌ Taurohyocholate [luLI]

812. EX_3dhdchol(e) (Colon)
   3-dehydro-Deoxycholate [luC] ⇌ 3-dehydro-Deoxycholate [luLI]

813. EX_3dhlchol(e) (Colon)
   3-dehydro-Lithocholate [luC] ⇌ 3-dehydro-Lithocholate [luLI]

814. Exchange of DopamineExchange of Dopamine 3-O-SulfateExchange of Dopamine 4-O-SulfateExchange of Dopamine 4-O-GlucuronideExchange of Dopamine 3-O-Glucuronide (Colon)
   Dopamine [luLI] → Dopamine [luC]

815. Exchange of AcetylcholineExchange of Acetyl Homoserine (Colon)
   Acetylcholine [luLI] → Acetylcholine [luC]

816. Exchange of L-Kynurenine (Colon)
   L-Kynurenine [luLI] → L-Kynurenine [luC]

817. P-Cresol Exchange (Colon)
   p-Cresol [luLI] → p-Cresol [luC]

818. sIEC_biomass_reactionIEC01b_trtr
   20.6508 H2O [cytosol] + 0.54554 L-Leucine [cytosol] + 0.38587 L-Glutamic acid [cytosol] + 0.50563 L-Alanine [cytosol] + 20.6508 ATP [cytosol] + 0.002546 Guanosine triphosphate [cytosol] + 0.35261 L-Aspartic acid [cytosol] + 0.27942 L-Asparagine [cytosol] + 0.046571 L-Cysteine [cytosol] + 0.326 L-Glutamine [cytosol] + 0.53889 Glycine [cytosol] + 0.28608 L-Isoleucine [cytosol] + 0.25947 L-Phenylalanine [cytosol] + 0.39253 L-Serine [cytosol] + 0.31269 L-Threonine [cytosol] + 0.35926 L-Arginine [cytosol] + 0.41248 L-Proline [cytosol] + 0.12641 L-Histidine [cytosol] + 16.5305 Phosphatidylcholine [cytosol] + 0.005104 Cytidine triphosphate [cytosol] + 1.7591 Cholesterol [cytosol] + 0.003625 Uridine triphosphate [cytosol] + 0.013183 Deoxyadenosine triphosphate [nucleus] + 0.009898 dGTP [nucleus] + 0.013091 Thymidine 5'-triphosphate [nucleus] + 0.0006 Folic acid [cytosol] + 0.59211 L-Lysine [cytosol] + 0.15302 L-Methionine [cytosol] + 6.8513 Phosphatidylethanolamine [cytosol] + 0.013306 L-Tryptophan [cytosol] + 0.15967 L-Tyrosine [cytosol] + 0.35261 L-Valine [cytosol] + 0.009442 dCTP [nucleus] → 20.6508 Hydrogen Ion [cytosol] + 20.6508 ADP [cytosol] + 20.6508 Phosphate [cytosol] + Biomass [luSI]

819. Exchange of Clupanodonic Acid (Docosapentaenoic (N-3)) (sIEC)
   Chloride ion [luI] ⇌ Chloride ion [luSI]

820. "Demand for ATP, Cytosolic"
   H2O + ATP → Hydrogen Ion + ADP + Phosphate  (cytosol)

821. Biomass maintenance reaction without replication precursors
   20.6508 H2O [cytosol] + 20.7045 ATP [cytosol] + 0.38587 L-Glutamic acid [cytosol] + 0.35261 L-Aspartic acid [cytosol] + 0.036117 Guanosine triphosphate [cytosol] + 0.50563 L-Alanine [cytosol] + 0.27942 L-Asparagine [cytosol] + 0.046571 L-Cysteine [cytosol] + 0.326 L-Glutamine [cytosol] + 0.53889 Glycine [cytosol] + 0.39253 L-Serine [cytosol] + 0.31269 L-Threonine [cytosol] + 0.59211 L-Lysine [cytosol] + 0.35926 L-Arginine [cytosol] + 0.15302 L-Methionine [cytosol] + 0.023315 1-Phosphatidyl-1D-Myo-Inositol [cytosol] + 0.039036 Cytidine triphosphate [cytosol] + 0.15446 Phosphatidylcholine [cytosol] + 0.055374 Phosphatidylethanolamine [cytosol] + 0.020401 Cholesterol [cytosol] + 0.002914 Phosphatidylglycerol [cytosol] + 0.011658 Cardiolipin [cytosol] + 0.053446 Uridine triphosphate [cytosol] + 0.27519 Glucose 6-phosphate [cytosol] + 0.12641 L-Histidine [cytosol] + 0.15967 L-Tyrosine [cytosol] + 0.28608 L-Isoleucine [cytosol] + 0.54554 L-Leucine [cytosol] + 0.013306 L-Tryptophan [cytosol] + 0.25947 L-Phenylalanine [cytosol] + 0.41248 L-Proline [cytosol] + 0.005829 Phosphatidylserine [cytosol] + 0.017486 Sphingomyelin [cytosol] + 0.35261 L-Valine [cytosol] → 20.6508 Hydrogen Ion [cytosol] + 20.6508 ADP [cytosol] + 20.6508 Phosphate [cytosol] + Colon_lipid_membrane [cytosol] + Colon_proteome [cytosol] + Colon_transcriptome [cytosol] + Colon_biomass_maintenance_dummy_objective

822. Colon_LIPID_DEGRx
   Colon_lipid_membrane → 0.023315 1-Phosphatidyl-1D-Myo-Inositol + 0.154463 Phosphatidylcholine + 0.055374 Phosphatidylethanolamine + 0.020401 Cholesterol + 0.002914 Phosphatidylglycerol + 0.011658 Cardiolipin + 0.005829 Phosphatidylserine + 0.017486 Sphingomyelin  (cytosol)

823. Generic Human Biomass Reaction
   20.6508 H2O [cytosol] + 20.7045 ATP [cytosol] + 0.38587 L-Glutamic acid [cytosol] + 0.35261 L-Aspartic acid [cytosol] + 0.036117 Guanosine triphosphate [cytosol] + 0.50563 L-Alanine [cytosol] + 0.27942 L-Asparagine [cytosol] + 0.046571 L-Cysteine [cytosol] + 0.326 L-Glutamine [cytosol] + 0.53889 Glycine [cytosol] + 0.39253 L-Serine [cytosol] + 0.31269 L-Threonine [cytosol] + 0.59211 L-Lysine [cytosol] + 0.35926 L-Arginine [cytosol] + 0.15302 L-Methionine [cytosol] + 0.023315 1-Phosphatidyl-1D-Myo-Inositol [cytosol] + 0.039036 Cytidine triphosphate [cytosol] + 0.15446 Phosphatidylcholine [cytosol] + 0.055374 Phosphatidylethanolamine [cytosol] + 0.020401 Cholesterol [cytosol] + 0.002914 Phosphatidylglycerol [cytosol] + 0.011658 Cardiolipin [cytosol] + 0.009898 dGTP [nucleus] + 0.009442 dCTP [nucleus] + 0.013183 Deoxyadenosine triphosphate [nucleus] + 0.053446 Uridine triphosphate [cytosol] + 0.27519 Glucose 6-phosphate [cytosol] + 0.12641 L-Histidine [cytosol] + 0.15967 L-Tyrosine [cytosol] + 0.28608 L-Isoleucine [cytosol] + 0.54554 L-Leucine [cytosol] + 0.013306 L-Tryptophan [cytosol] + 0.25947 L-Phenylalanine [cytosol] + 0.41248 L-Proline [cytosol] + 0.005829 Phosphatidylserine [cytosol] + 0.017486 Sphingomyelin [cytosol] + 0.35261 L-Valine [cytosol] + 0.013091 Thymidine 5'-triphosphate [nucleus] → 20.6508 Hydrogen Ion [cytosol] + 20.6508 ADP [cytosol] + 20.6508 Phosphate [cytosol] + Biomass [luLI]

824. Colon_PROTEOME_DEGRx
   Colon_proteome → 0.385872 L-Glutamic acid + 0.352607 L-Aspartic acid + 0.505626 L-Alanine + 0.279425 L-Asparagine + 0.046571 L-Cysteine + 0.325996 L-Glutamine + 0.538891 Glycine + 0.392525 L-Serine + 0.31269 L-Threonine + 0.592114 L-Lysine + 0.35926 L-Arginine + 0.153018 L-Methionine + 0.126406 L-Histidine + 0.159671 L-Tyrosine + 0.286078 L-Isoleucine + 0.545544 L-Leucine + 0.013306 L-Tryptophan + 0.259466 L-Phenylalanine + 0.412484 L-Proline + 0.352607 L-Valine  (cytosol)

825. Colon_TRANSCRIPTOME_DEGRx
   Colon_transcriptome → 0.053446 AMP + 0.039036 Cytidine monophosphate + 0.036117 Guanosine monophosphate + 0.053446 Uridine 5'-monophosphate  (cytosol)

826. Biomass maintenance reaction without replication precursors
   20.6508 H2O [cytosol] + 20.7045 ATP [cytosol] + 0.38587 L-Glutamic acid [cytosol] + 0.35261 L-Aspartic acid [cytosol] + 0.036117 Guanosine triphosphate [cytosol] + 0.50563 L-Alanine [cytosol] + 0.27942 L-Asparagine [cytosol] + 0.046571 L-Cysteine [cytosol] + 0.326 L-Glutamine [cytosol] + 0.53889 Glycine [cytosol] + 0.39253 L-Serine [cytosol] + 0.31269 L-Threonine [cytosol] + 0.59211 L-Lysine [cytosol] + 0.35926 L-Arginine [cytosol] + 0.15302 L-Methionine [cytosol] + 0.023315 1-Phosphatidyl-1D-Myo-Inositol [cytosol] + 0.039036 Cytidine triphosphate [cytosol] + 0.15446 Phosphatidylcholine [cytosol] + 0.055374 Phosphatidylethanolamine [cytosol] + 0.020401 Cholesterol [cytosol] + 0.002914 Phosphatidylglycerol [cytosol] + 0.011658 Cardiolipin [cytosol] + 0.053446 Uridine triphosphate [cytosol] + 0.27519 Glucose 6-phosphate [cytosol] + 0.12641 L-Histidine [cytosol] + 0.15967 L-Tyrosine [cytosol] + 0.28608 L-Isoleucine [cytosol] + 0.54554 L-Leucine [cytosol] + 0.013306 L-Tryptophan [cytosol] + 0.25947 L-Phenylalanine [cytosol] + 0.41248 L-Proline [cytosol] + 0.005829 Phosphatidylserine [cytosol] + 0.017486 Sphingomyelin [cytosol] + 0.35261 L-Valine [cytosol] → 20.6508 Hydrogen Ion [cytosol] + 20.6508 ADP [cytosol] + 20.6508 Phosphate [cytosol] + Gall_lipid_membrane [cytosol] + Gall_proteome [cytosol] + Gall_transcriptome [cytosol] + Gall_biomass_maintenance_dummy_objective

827. Gall_LIPID_DEGRx
   Gall_lipid_membrane → 0.023315 1-Phosphatidyl-1D-Myo-Inositol + 0.154463 Phosphatidylcholine + 0.055374 Phosphatidylethanolamine + 0.020401 Cholesterol + 0.002914 Phosphatidylglycerol + 0.011658 Cardiolipin + 0.005829 Phosphatidylserine + 0.017486 Sphingomyelin  (cytosol)

828. Gall_PROTEOME_DEGRx
   Gall_proteome → 0.385872 L-Glutamic acid + 0.352607 L-Aspartic acid + 0.505626 L-Alanine + 0.279425 L-Asparagine + 0.046571 L-Cysteine + 0.325996 L-Glutamine + 0.538891 Glycine + 0.392525 L-Serine + 0.31269 L-Threonine + 0.592114 L-Lysine + 0.35926 L-Arginine + 0.153018 L-Methionine + 0.126406 L-Histidine + 0.159671 L-Tyrosine + 0.286078 L-Isoleucine + 0.545544 L-Leucine + 0.013306 L-Tryptophan + 0.259466 L-Phenylalanine + 0.412484 L-Proline + 0.352607 L-Valine  (cytosol)

829. Gall_TRANSCRIPTOME_DEGRx
   Gall_transcriptome → 0.053446 AMP + 0.039036 Cytidine monophosphate + 0.036117 Guanosine monophosphate + 0.053446 Uridine 5'-monophosphate  (cytosol)

830. Biomass maintenance reaction without replication precursors
   20.6508 H2O [cytosol] + 20.7045 ATP [cytosol] + 0.38587 L-Glutamic acid [cytosol] + 0.35261 L-Aspartic acid [cytosol] + 0.036117 Guanosine triphosphate [cytosol] + 0.50563 L-Alanine [cytosol] + 0.27942 L-Asparagine [cytosol] + 0.046571 L-Cysteine [cytosol] + 0.326 L-Glutamine [cytosol] + 0.53889 Glycine [cytosol] + 0.39253 L-Serine [cytosol] + 0.31269 L-Threonine [cytosol] + 0.59211 L-Lysine [cytosol] + 0.35926 L-Arginine [cytosol] + 0.15302 L-Methionine [cytosol] + 0.023315 1-Phosphatidyl-1D-Myo-Inositol [cytosol] + 0.039036 Cytidine triphosphate [cytosol] + 0.15446 Phosphatidylcholine [cytosol] + 0.055374 Phosphatidylethanolamine [cytosol] + 0.020401 Cholesterol [cytosol] + 0.002914 Phosphatidylglycerol [cytosol] + 0.011658 Cardiolipin [cytosol] + 0.053446 Uridine triphosphate [cytosol] + 0.27519 Glucose 6-phosphate [cytosol] + 0.12641 L-Histidine [cytosol] + 0.15967 L-Tyrosine [cytosol] + 0.28608 L-Isoleucine [cytosol] + 0.54554 L-Leucine [cytosol] + 0.013306 L-Tryptophan [cytosol] + 0.25947 L-Phenylalanine [cytosol] + 0.41248 L-Proline [cytosol] + 0.005829 Phosphatidylserine [cytosol] + 0.017486 Sphingomyelin [cytosol] + 0.35261 L-Valine [cytosol] → 20.6508 Hydrogen Ion [cytosol] + 20.6508 ADP [cytosol] + 20.6508 Phosphate [cytosol] + Pancreas_lipid_membrane [cytosol] + Pancreas_proteome [cytosol] + Pancreas_transcriptome [cytosol] + Pancreas_biomass_maintenance_dummy_objective

831. Pancreas_LIPID_DEGRx
   Pancreas_lipid_membrane → 0.023315 1-Phosphatidyl-1D-Myo-Inositol + 0.154463 Phosphatidylcholine + 0.055374 Phosphatidylethanolamine + 0.020401 Cholesterol + 0.002914 Phosphatidylglycerol + 0.011658 Cardiolipin + 0.005829 Phosphatidylserine + 0.017486 Sphingomyelin  (cytosol)

832. Pancreas_PROTEOME_DEGRx
   Pancreas_proteome → 0.385872 L-Glutamic acid + 0.352607 L-Aspartic acid + 0.505626 L-Alanine + 0.279425 L-Asparagine + 0.046571 L-Cysteine + 0.325996 L-Glutamine + 0.538891 Glycine + 0.392525 L-Serine + 0.31269 L-Threonine + 0.592114 L-Lysine + 0.35926 L-Arginine + 0.153018 L-Methionine + 0.126406 L-Histidine + 0.159671 L-Tyrosine + 0.286078 L-Isoleucine + 0.545544 L-Leucine + 0.013306 L-Tryptophan + 0.259466 L-Phenylalanine + 0.412484 L-Proline + 0.352607 L-Valine  (cytosol)

833. Pancreas_TRANSCRIPTOME_DEGRx
   Pancreas_transcriptome → 0.053446 AMP + 0.039036 Cytidine monophosphate + 0.036117 Guanosine monophosphate + 0.053446 Uridine 5'-monophosphate  (cytosol)

834. Generic Human Biomass Reaction
   20.6508 H2O [cytosol] + 20.7045 ATP [cytosol] + 0.385872 L-Glutamic acid [cytosol] + 0.352607 L-Aspartic acid [cytosol] + 0.036117 Guanosine triphosphate [cytosol] + 0.505626 L-Alanine [cytosol] + 0.279425 L-Asparagine [cytosol] + 0.046571 L-Cysteine [cytosol] + 0.325996 L-Glutamine [cytosol] + 0.538891 Glycine [cytosol] + 0.392525 L-Serine [cytosol] + 0.31269 L-Threonine [cytosol] + 0.592114 L-Lysine [cytosol] + 0.35926 L-Arginine [cytosol] + 0.153018 L-Methionine [cytosol] + 0.023315 1-Phosphatidyl-1D-Myo-Inositol [cytosol] + 0.039036 Cytidine triphosphate [cytosol] + 0.154463 Phosphatidylcholine [cytosol] + 0.055374 Phosphatidylethanolamine [cytosol] + 0.020401 Cholesterol [cytosol] + 0.002914 Phosphatidylglycerol [cytosol] + 0.011658 Cardiolipin [cytosol] + 0.009898 dGTP [nucleus] + 0.009442 dCTP [nucleus] + 0.013183 Deoxyadenosine triphosphate [nucleus] + 0.053446 Uridine triphosphate [cytosol] + 0.013091 Thymidine 5'-triphosphate [nucleus] + 0.275194 Glucose 6-phosphate [cytosol] + 0.126406 L-Histidine [cytosol] + 0.159671 L-Tyrosine [cytosol] + 0.286078 L-Isoleucine [cytosol] + 0.545544 L-Leucine [cytosol] + 0.013306 L-Tryptophan [cytosol] + 0.259466 L-Phenylalanine [cytosol] + 0.412484 L-Proline [cytosol] + 0.005829 Phosphatidylserine [cytosol] + 0.017486 Sphingomyelin [cytosol] + 0.352607 L-Valine [cytosol] → 20.6508 Hydrogen Ion [cytosol] + 20.6508 ADP [cytosol] + 20.6508 Phosphate [cytosol]

835. Biomass maintenance reaction without replication precursors
   20.6508 H2O [cytosol] + 20.7045 ATP [cytosol] + 0.38587 L-Glutamic acid [cytosol] + 0.35261 L-Aspartic acid [cytosol] + 0.036117 Guanosine triphosphate [cytosol] + 0.50563 L-Alanine [cytosol] + 0.27942 L-Asparagine [cytosol] + 0.046571 L-Cysteine [cytosol] + 0.326 L-Glutamine [cytosol] + 0.53889 Glycine [cytosol] + 0.39253 L-Serine [cytosol] + 0.31269 L-Threonine [cytosol] + 0.59211 L-Lysine [cytosol] + 0.35926 L-Arginine [cytosol] + 0.15302 L-Methionine [cytosol] + 0.023315 1-Phosphatidyl-1D-Myo-Inositol [cytosol] + 0.039036 Cytidine triphosphate [cytosol] + 0.15446 Phosphatidylcholine [cytosol] + 0.055374 Phosphatidylethanolamine [cytosol] + 0.020401 Cholesterol [cytosol] + 0.002914 Phosphatidylglycerol [cytosol] + 0.011658 Cardiolipin [cytosol] + 0.053446 Uridine triphosphate [cytosol] + 0.27519 Glucose 6-phosphate [cytosol] + 0.12641 L-Histidine [cytosol] + 0.15967 L-Tyrosine [cytosol] + 0.28608 L-Isoleucine [cytosol] + 0.54554 L-Leucine [cytosol] + 0.013306 L-Tryptophan [cytosol] + 0.25947 L-Phenylalanine [cytosol] + 0.41248 L-Proline [cytosol] + 0.005829 Phosphatidylserine [cytosol] + 0.017486 Sphingomyelin [cytosol] + 0.35261 L-Valine [cytosol] → 20.6508 Hydrogen Ion [cytosol] + 20.6508 ADP [cytosol] + 20.6508 Phosphate [cytosol] + Kidney_lipid_membrane [cytosol] + Kidney_proteome [cytosol] + Kidney_transcriptome [cytosol] + Kidney_biomass_maintenance_dummy_objective

836. Kidney_LIPID_DEGRx
   Kidney_lipid_membrane → 0.023315 1-Phosphatidyl-1D-Myo-Inositol + 0.154463 Phosphatidylcholine + 0.055374 Phosphatidylethanolamine + 0.020401 Cholesterol + 0.002914 Phosphatidylglycerol + 0.011658 Cardiolipin + 0.005829 Phosphatidylserine + 0.017486 Sphingomyelin  (cytosol)